Path2Models BMID000000140320: Starch and sucrose metabolism
Organism: Listeria monocytogenes serotype 1/2a (strain 08-5578)
20 reactions and 24 genes.
The model assigns no subsystems; reactions are grouped by the KEGG pathway of their KEGG reaction, so a group may be only a fragment of its pathway. Arrows are two-way because the pipeline did not curate directions.

- beta-D-fructofuranose 6-phosphate(2-) ⇌ alpha-D-glucose 6-phosphate(2-) in the intracellular. alpha-D-Glucose 6-phosphate ketol-isomerase (EC 5.3.1.9), encoded by LM5578_2566 or MetaCyc_GJ8G_2620_MONOMER.
- alpha-D-glucose 6-phosphate(2-) ⇌ alpha-D-glucose 1-phosphate(2-) in the intracellular. alpha-D-Glucose 1-phosphate 1,6-phosphomutase (EC 5.4.2.10, 5.4.2.2, 5.4.2.5, 5.4.2.6, 5.4.2.8), encoded by LM5578_2670 or MetaCyc_GJ8G_2725_MONOMER.
- H(+) + diphosphate(3-) + UDP-D-glucose(2-) ⇌ H(+) + UTP (3-) + alpha-D-glucose 1-phosphate(2-) in the intracellular. UTP:alpha-D-glucose-1-phosphate uridylyltransferase (EC 2.7.7.9), encoded by LM5578_1161.
- sucrose + phosphate ⇌ beta-D-fructofuranose + alpha-D-glucose 1-phosphate(2-) in the intracellular. sucrose:phosphate alpha-D-glucosyltransferase (EC 2.4.1.7), encoded by LM5578_0017 or LM5578_0124 or LM5578_0301 or MetaCyc_GJ8G_305_MONOMER.
- H(+) + ADP + beta-D-fructofuranose 6-phosphate(2-) ⇌ beta-D-fructofuranose + ATP in the intracellular. ATP:D-fructose 6-phosphotransferase (EC 2.7.1.1, 2.7.1.4), encoded by LM5578_0892.
- sucrose + H2O ⇌ beta-D-fructofuranose + alpha-D-glucose in the intracellular. sucrose alpha-glucohydrolase (EC 3.2.1.20, 3.2.1.21, 3.2.1.22, 3.2.1.26, 3.2.1.48), encoded by LM5578_2835.
- H(+) + alpha-D-glucose 6-phosphate(2-) + ADP ⇌ ATP + alpha-D-glucose in the intracellular. ATP:alpha-D-glucose 6-phosphotransferase (EC 2.7.1.1, 2.7.1.2), encoded by LM5578_1478.
- H2O + D-glucoside ⇌ a primary alcohol + alpha-D-glucose in the intracellular. D-Glucoside glucohydrolase (EC 3.2.1.21), encoded by LM5578_0078 or LM5578_0406 or LM5578_1929.
- maltose + H2O ⇌ 2 alpha-D-glucose in the intracellular. maltose glucohydrolase (EC 3.2.1.20), encoded by LM5578_2835.
- starch + H2O ⇌ starch + alpha-D-glucose in the intracellular. 1,4-alpha-D-Glucan glucohydrolase (EC 3.2.1.10, 3.2.1.3), encoded by LM5578_0300 or LM5578_2834.
- H2O + isomaltose ⇌ D-glucopyranose + alpha-D-glucose in the intracellular. Isomaltose 6-alpha-D-glucanohydrolase (EC 3.2.1.10, 3.2.1.21), encoded by LM5578_0300 or LM5578_2834 or MetaCyc_GJ8G_304_MONOMER.
- H2O + alpha-D-glucose 6-phosphate(2-) ⇌ phosphate + alpha-D-glucose in the intracellular. alpha-D-Glucose 6-phosphate phosphohydrolase (EC 3.1.3.9), encoded by LM5578_1478.
- H2O + alpha,alpha-trehalose 6-phosphate(2-) ⇌ D-glucopyranose + beta-D-glucose 6-phosphate(2-) in the intracellular. alpha,alpha-Trehalose-6-phosphate phosphoglucohydrolase (EC 3.2.1.122, 3.2.1.93), encoded by LM5578_0941 or LM5578_1392.
- beta-D-glucose 1-phosphate(2-) ⇌ beta-D-glucose 6-phosphate(2-) in the intracellular. beta-D-Glucose 1-phosphate 1,6-phosphomutase (EC 5.4.2.6), encoded by LM5578_0026.
- maltose + phosphate ⇌ D-glucopyranose + beta-D-glucose 1-phosphate(2-) in the intracellular. Maltose:phosphate 1-beta-D-glucosyltransferase (EC 2.4.1.8), encoded by LM5578_2324.
- maltose ⇌ D-glucopyranose + linear maltodextrin in the intracellular. 1,4-alpha-D-Glucan:1,4-alpha-D-glucan 4-alpha-D-glycosyltransferase (EC 2.4.1.25), encoded by LM5578_2835.
- H2O + cellobiose ⇌ 2 beta-D-glucose in the intracellular. cellobiose glucohydrolase (EC 3.2.1.21), encoded by LM5578_0078 or LM5578_0406 or LM5578_1929.
- H2O + Cellulose ⇌ beta-D-glucose + Cellulose in the intracellular. 1,4-beta-D-Glucan glucohydrolase (EC 3.2.1.21), encoded by LM5578_0078 or LM5578_0406 or LM5578_1929.
- 2 H(+) + alpha,alpha-trehalose 6-phosphate(2-) + Protein histidine ⇌ alpha,alpha-trehalose + Protein N(pi)-phospho-L-histidine in the intracellular. R02780 (EC 2.7.1.69), encoded by LM5578_1099 or LM5578_1393.
- 2 H(+) + maltose 6'-phosphate(2-) + Protein histidine ⇌ maltose + Protein N(pi)-phospho-L-histidine in the intracellular. Protein-N(pai)-phosphohistidine:sugar N(pai)-phosphotransferase (EC 2.7.1.69), encoded by LM5578_1099.